Generated by homology with MetaCyc database (JunGeng/Microbiota-D3): CDP-diacylglycerol biosynthesis II
Organism: Dorea longicatena DSM 13814
3 reactions and 3 genes.

reaction | equation | compartment | EC | gene rule | PMID
GLYC3PDEHYDROGBIOSYN-RXN: glycerol-3-phosphate dehydrogenase | glycerone phosphate + NADH-P-OR-NOP + H+ -> sn-glycerol 3-phosphate + NAD(P)+ | system | 1.1.1.94 | NQ508_RS06305 [WP_006426729.1] | -
1-ACYLGLYCEROL-3-P-ACYLTRANSFER-RXN: 1-acylglycerol-3-phosphate acyltransferase;lysophosphatidate acyltransferase;acyl-[acp]:1-acyl-sn-glycerol-3-phosphate 2-O-acyltransferase;1-acyl-sn-gylcerol-3-phosphate acyl transferase | Acyl-[acyl-carrier protein] + ACYL-SN-GLYCEROL-3P -> Acyl carrier protein + 1-acyl-2-hexadecenoyl-sn-glycero-3-phosphate | system | 2.3.1.51 | NQ508_RS01290 [WP_006426925.1] | -
CDPDIGLYSYN-RXN: phosphatidate cytidylyltransferase;CTP:phosphatidate cytidyltransferase;CDP-diacylglycerol synthase | CTP + 1-acyl-2-hexadecenoyl-sn-glycero-3-phosphate + H+ -> CDP-DAG + diphosphate | system | 2.7.7.41 | NQ508_RS05740 [WP_006426849.1] | -